One subsystem of panAcidaminococcus (opencobra/cobratoolbox), a genome-scale metabolic model of an organism or community that the file does not name: 19 reactions and 16 genes.

1. 2-oxoglutarate synthase (rev)
   CO2 + Reduced ferredoxin + Succinyl-CoA <-> 2-Oxoglutarate + CoA + Oxidized ferredoxin + H+  (cytosol)
   Genes: 591001.3.peg.78 or 591001.3.peg.79 or 591001.3.peg.80

2. succinate dehyrdogenase
   FADH2 + Ubiquinone-8 <-> FAD + Ubiquinol-8  (cytosol)

3. aconitase (half-reaction A, Citrate hydro-lyase), EC 4.2.1.3
   Citrate <-> cis-Aconitate + H2O  (cytosol)
   Genes: unknown gene and g.2555.peg.1285

4. aconitase (half-reaction B, Isocitrate hydro-lyase), EC 4.2.1.3
   cis-Aconitate + H2O <-> Isocitrate  (cytosol)
   Genes: g.2555.peg.1285 and unknown gene

5. Isocitrate Dehydrogenase (NADP)
   Isocitrate + NADP+ -> 2-Oxoglutarate + CO2 + NADPH  (cytosol)
   Genes: 591001.3.peg.634

6. Citrate Lyase, EC 4.1.3.6
   Citrate -> Acetate + Oxaloacetate  (cytosol)
   Genes: g.2555.peg.1775 or g.2555.peg.1862 or g.2555.peg.1189

7. citrate synthase, EC 2.3.3.1, 2.3.3.16, 2.3.3.3
   Acetyl-CoA + H2O + Oxaloacetate -> Citrate + CoA + H+  (cytosol)

8. Oxaloacetate synthase, reversible
   Citrate + CoA + H+ <-> Acetyl-CoA + H2O + Oxaloacetate  (cytosol)
   Genes: g.2555.peg.83

9. Malate Dehydrogenase, EC 1.1.1.299, 1.1.1.37
   L-malate + NAD+ <-> H+ + NADH + Oxaloacetate  (cytosol)

10. ITP oxaloacetate carboxy lyase adding ITP phosphoenolpyruvate forming, irreversible
   ITP(3-) + Oxaloacetate -> CO2 + IDP(3-) + Phosphoenolpyruvate  (cytosol)
   Genes: g.2555.peg.703

11. phosphoenolpyruvate carboxykinase
   ATP + Oxaloacetate <-> ADP + CO2 + Phosphoenolpyruvate  (cytosol)
   Genes: 591001.3.peg.1565

12. fumarate reductase
   Fumarate + Menaquinol 8 -> Menaquinone 8 + Succinate  (cytosol)

13. succinate dehydrogenase, EC 1.3.5.1
   FAD + Succinate <-> FADH2 + Fumarate  (cytosol)

14. fumarate reductase, EC 1.3.99.1
   2-Demethylmenaquinol 8 + Fumarate -> 2-Demethylmenaquinone 8 + Succinate  (cytosol)

15. succinate dehydrogenase (irreversible)
   Ubiquinone-8 + Succinate -> Fumarate + Ubiquinol-8  (cytosol)

16. fumarate reductase
   Fumarate + Ubiquinol-8 -> Ubiquinone-8 + Succinate  (cytosol)

17. Fumarase, EC 4.2.1.2
   Fumarate + H2O <-> L-malate  (cytosol)
   Genes: 591001.3.peg.2051

18. malic enzyme (NAD), EC 1.1.1.38, 1.1.1.39
   L-malate + NAD+ -> CO2 + NADH + Pyruvate  (cytosol)
   Genes: g.2555.peg.164

19. pyruvate carboxylase, EC 6.4.1.1
   ATP + Bicarbonate + Pyruvate -> ADP + H+ + Oxaloacetate + phosphate  (cytosol)
   Genes: 568816.8.peg.1065 or (568816.8.peg.888 or 568816.8.peg.297)

Subsystem: Citric acid cycle